Pathway: Vancomycin resistance - Salmonella enterica subsp. enterica serovar Enteritidis EC20090135
KEGG pathway sena01502
Organism: Salmonella enterica subsp. enterica serovar Enteritidis EC20090135 (Prokaryotes > Bacteria > Enterobacteria > Salmonella)
Projected from a reference pathway through KEGG orthologs, so not all of it need apply to this organism.
Class: Human Diseases > Drug resistance: antimicrobial

Vancomycin (VCM) is a glycopeptide antibiotic agent that inhibits the synthesis of peptidolgycan in the production of bacterial cell walls. It is active in most Gram-positive bacteria and acts by binding to the D-Ala-D-Ala C-terminus of pentapeptide, thus blocking the addition of subunits to the peptidoglycan backbone. The resistance to VCM was first described among enterococci in the late 1980s in Europe. Subsequently, vancomycin-resistant enteococci (VRE) have been observed in many countries. The genes encoding resistance are carried on plasmids that can tranfer themselves from cell to cell and on tranponsons that can jump from plamids to the chromosome. Up to now, at least six resistance operon types are characterized, namely VanA, VanB, VanC, VanD, VanE and VanG. The VanA and VanB operons are detected on plasmids or in the chromosome, whereas the rest are found in the chromosome. In addition, Streptomyces, which is non-pathogenic, non-glycopeptide-producing actinomycete, also shows high-level resistance to VCM. In Streptomyces, novel genes (vanK and vanJ) are characterized with no counterparts found in the resistance clusters of pathogenic bacteria. The expression of vancomycin resistance pathway is induced by the VanS-VanR two component system, and D-Ala-D-Lac or D-Ala-D-Ser dipsipeptides are formed in place of D-Ala-D-Ala dipeptide. Thus, VCM cannot bind to pentadepsipeptide[D-Lac] or pentadepsipeptide[D-Ser]. The D-Ala-D-Lac variation shows high levels of resistance to VCM, especially in VanA type, wheras the D-Ala-D-Ser variation shows low levels of resistance. The modified pepidoglycan can interact with cross-linking enzymes (PBPs), thus cell wall is successfully formed.

Genes:
* AU38_07520: D-alanyl-D-alanine dipeptidase [K08641; EC 3.4.13.22]
* ddl (AU38_00650): D-alanine--D-alanine ligase [K01921; EC 6.3.2.4]
* AU38_01845: D-alanine--D-alanine ligase
* AU38_06345: alanine racemase [K01775; EC 5.1.1.1]
* AU38_20145: alanine racemase [K01775; EC 5.1.1.1]
* alr (AU38_20765): alanine racemase [K01775; EC 5.1.1.1]
* murF (AU38_00620): UDP-N-acetylmuramoyl-tripeptide--D-alanyl-D-alanine ligase [K01929; EC 6.3.2.10]
* mraY (AU38_00625): phospho-N-acetylmuramoyl-pentapeptide-transferase [K01000; EC 2.7.8.13]
* murG (AU38_00640): UDP-N-acetylglucosamine--N-acetylmuramyl-(pentapeptide) pyrophosphoryl-undecaprenol N-acetylglucosamine transferase [K02563; EC 2.4.1.227]
